# Methylglyoxal Degradation II (SMP0530668)

Organism: Escherichia coli IAI1
Category: Metabolite Pathway / Metabolic
Propagated by homology from SMP0002096

## Description
The most common pathway for methylglyoxal detoxification is the glyoxalase system, which is composed of two enzymes that together convert methylglyoxal to (R)-lactate in the presence of glutathione. However, in E. coli, a single enzyme, glyoxalase III, catalyzes this conversion in a single step without involvement of glutathione. Activity of glyoxalase III increases at the transition to stationary phase and expression is dependent on RpoS, suggesting that this pathway may be important during stationary phase. (EcoCyc)

## References
PMID 6386470, PMID 3882663, PMID 4582730